De Novo Triacylglycerol Biosynthesis TG(14:0/18:4(6Z,9Z,12Z,15Z)/20:5(5Z,8Z,11Z,14Z,17Z)) (SMP0088187, PW089206)

Organism: Rattus norvegicus
Category: Metabolic

Description:
A triglyceride (TG, triacylglycerol, TAG, or triacylglyceride) is an ester derived from glycerol and three fatty acids. Triglycerides are the main constituents of body fat in humans and other animals, as well as vegetable fat. They are also present in the blood to enable the bidirectional transference of adipose fat and blood glucose from the liver, and are a major component of human skin oils (Wikipedia). De novo biosynthesis of triglycerides is also known as the phosphatidic acid pathway, and it is mainly associated with the liver and adipose tissue. All membrane-localized enzymes are coloured dark green in the image. First, dihydroxyacetone phosphate (or glycerone phosphate) from glycolysis is used by the cytosolic enzyme glycerol-3-phosphate dehydrogenase [NAD(+)] to synthesize sn-glycerol 3-phosphate. Second, the mitochondrial outer membrane enzyme glycerol-3-phosphate acyltransferase esterifies an acyl-group to the sn-1 position of sn-glycerol 3-phosphate to form 1-acyl-sn-glycerol 3-phosphate (lysophosphatidic acid or LPA). The next three steps are localized to the endoplasmic reticulum membrane. The enzyme 1-acyl-sn-glycerol-3-phosphate acyltransferase converts LPA into phosphatidic acid (1,2-diacyl-sn-glycerol 3-phosphate) by esterifying an acyl-group to the sn-2 position of the glycerol backbone. Next, magnesium-dependent phosphatidate phosphatase catalyzes the conversion of phosphatidic acid into diacylglycerol. Last, the enzyme diacylglycerol O-acyltransferase synthesizes triacylglycerol from diacylglycerol and a fatty acyl-CoA.

Proteins:
Glycerol-3-phosphate dehydrogenase [NAD(+)] (Gpd1l, D3ZAP9); Glycerol-3-phosphate acyltransferase 2, mitochondrial (Gpat2, D3ZI76); 1-acylglycerol-3-phosphate O-acyltransferase 1; Lipin 2; Diacylglycerol O-acyltransferase 1 (Dgat1, Q9ERM3)

Metabolites:
Coenzyme A; DG(14:0/18:4(6Z,9Z,12Z,15Z)/0:0); Dihydroxyacetone phosphate; Eicosapentaenoyl-CoA; Glycerol 3-phosphate; Hydrogen Ion; LPA(14:0/0:0); NAD; NADH; PA(14:0/18:4(6Z,9Z,12Z,15Z)); Phosphate; Stearidonoyl-CoA; TG(14:0/18:4(6Z,9Z,12Z,15Z)/20:5(5Z,8Z,11Z,14Z,17Z)); Tetradecanoyl-CoA; Water

Steps:
1. NADH + Dihydroxyacetone phosphate + Hydrogen Ion => NAD + Glycerol 3-phosphate; enzyme: Glycerol-3-phosphate dehydrogenase [NAD(+)], cytoplasmic (Gpd1l)
2. Tetradecanoyl-CoA + Glycerol 3-phosphate => Coenzyme A + LPA(14:0/0:0); enzyme: Glycerol-3-phosphate acyltransferase 2, mitochondrial (Gpat2)
3. Transport: LPA(14:0/0:0) [Mitochondrial Outer Membrane] => LPA(14:0/0:0) [Endoplasmic Reticulum Membrane]
4. LPA(14:0/0:0) + Stearidonoyl-CoA => Coenzyme A + PA(14:0/18:4(6Z,9Z,12Z,15Z)); enzyme: 1-acylglycerol-3-phosphate O-acyltransferase 1
5. PA(14:0/18:4(6Z,9Z,12Z,15Z)) + Water => Phosphate + DG(14:0/18:4(6Z,9Z,12Z,15Z)/0:0); enzyme: Lipin 2
6. Eicosapentaenoyl-CoA + DG(14:0/18:4(6Z,9Z,12Z,15Z)/0:0) => Coenzyme A + TG(14:0/18:4(6Z,9Z,12Z,15Z)/20:5(5Z,8Z,11Z,14Z,17Z)); enzyme: Diacylglycerol O-acyltransferase (Dgat1)

Linked pathways:
Glycolysis via Dihydroxyacetone phosphate